Vitamin B2 metabolism in Enterococcus faecalis Merz96
Subsystem of AGORA2 Enterococcus faecalis Merz96, a genome-scale metabolic model of Enterococcus faecalis Merz96, version 2.01. It holds 8 reactions and 14 genes.

1. diaminohydroxyphosphoribosylaminopyrimidine deaminase, EC 3.5.4.26
   2,5-Diamino-6-hydroxy-4-(5-phosphoribosylamino)-pyrimidine + Water + proton -> 5-Amino-6-(5-phosphoribosylamino)uracil + Ammonium  (cytosol)
   Genes: WP_002367060.1
   MetaNetX MNXR82287

2. Ferroxidase, EC 1.16.3.1
   4 Fe2+ + 4 proton + O2 -> 4 Fe3+ + 2 Water  (cytosol)
   Genes: EFGG_RS11645
   MetaNetX MNXR2250

3. GTP diphosphokinase, EC 2.7.6.5
   ATP + GTP -> AMP + Guanosine 3-diphosphate 5-triphosphate + proton  (cytosol)
   Genes: EFGG_RS16470 or (WP_002369177.1 or WP_002381475.1 or EFGG_RS14155)
   MetaNetX MNXR69192

4. 5-Nucleotidase (dTMP), EC 3.1.3.35, 3.1.3.5, 3.1.3.89
   Water + NMN -> hydrogenphosphate + N-Ribosylnicotinamide  (cytosol)
   Genes: WP_025186759.1 or EFGG_RS12630 or WP_002386325.1
   MetaNetX MNXR15016

5. pyrimidine phosphatase, EC 3.1.3.-
   5-Amino-6-(5-phosphoribitylamino)uracil + Water -> 4-(1-D-Ribitylamino)-5-aminouracil + hydrogenphosphate  (cytosol)
   Genes: 565645.4.501.peg
   MetaNetX MNXR4352

6. Riboflavin Kinase, EC 2.7.1.26
   ATP + Riboflavin -> ADP + FMN + proton  (cytosol)
   Genes: 565645.4.2163_17_19.peg
   KEGG R00549; MetaNetX MNXR103429

7. FMN Adenylyltransferase, EC 2.7.7.2
   ATP + FMN + proton -> Flavin adenine dinucleotide oxidized + Diphosphate  (cytosol)
   Genes: 565645.4.2163_17_19.peg
   Rhea 17240; KEGG R00161; MetaNetX MNXR95501

8. FMN reductase, EC 1.5.1.29
   FMN + proton + Nicotinamide adenine dinucleotide - reduced -> Reduced FMN + Nicotinamide adenine dinucleotide  (cytosol)
   Genes: WP_002369562.1 or WP_002357432.1 or WP_002363762.1
   MetaNetX MNXR69003